Cysteine and methionine metabolism in Lacticaseibacillus rhamnosus
Subsystem of Lactobacillus rhamnosus strain LR5 (Tjmoutinho/Lactobacillus), a genome-scale metabolic model of Lacticaseibacillus rhamnosus. It holds 9 reactions and 12 genes.
The model file names no subsystems; reactions are grouped by the subsystem or pathway that their identifiers have in BiGG, VMH, KEGG or MetaCyc, so a group may be only a fragment of its pathway.

1. Methylthioadenosine methylthioribohydrolase (rxn01021_c), EC 3.2.2.16, 3.2.2.9
   H2O + 5-Methylthioadenosine <=> Adenine + 5-Methylthio-D-ribose  (cytosol)
   Genes: 47715_._310_._peg_._1261 and 47715_._310_._peg_._1261

2. S-Adenosyl-L-homocysteine homocysteinylribohydrolase (rxn00143_c), EC 3.2.2.9
   H2O + S-Adenosyl-homocysteine <=> Adenine + S-Ribosylhomocysteine  (cytosol)
   Genes: 47715_._310_._peg_._1261 and 47715_._310_._peg_._1261

3. 5-Methyltetrahydropteroyltri-L-glutamate:L-homocysteine S-methyltransferase (rxn03052_c), EC 2.1.1.14
   Homocysteine + 5-Methyltetrahydropteroyltri-L-glutamate <=> L-Methionine + Tetrahydropteroyltri-L-glutamate  (cytosol)
   Genes: 47715_._310_._peg_._547

4. ATP:L-methionine S-adenosyltransferase (rxn00126_c), EC 2.5.1.6
   H2O + ATP + L-Methionine => Phosphate + PPi + S-Adenosyl-L-methionine + H+  (cytosol)
   Genes: 47715_._310_._peg_._833

5. 2-keto-4-methylthiobutyrate transamination (rxn05108_c), EC 2.6.1.5, 2.6.1.57
   L-Glutamate + 4-methylthio 2-oxobutyrate <=> 2-Oxoglutarate + L-Methionine  (cytosol)
   Genes: 47715_._310_._peg_._2930

6. 3-Mercaptolactate:NAD+ oxidoreductase (rxn02228_c), EC 1.1.1.27
   NAD + 3-Mercaptolactate <=> NADH + H+ + Mercaptopyruvate  (cytosol)
   Genes: 47715_._310_._peg_._1283 or 47715_._310_._peg_._2453 or 47715_._310_._peg_._2590 or 47715_._310_._peg_._557

7. Succinyl-CoA:L-homoserine O-succinyltransferase (rxn01304_c), EC 2.3.1.46
   Succinyl-CoA + L-Homoserine => CoA + O-Succinyl-L-homoserine  (cytosol)
   Genes: 47715_._310_._peg_._519

8. O3-acetyl-L-serine:hydrogen-sulfide 2-amino-2-carboxyethyltransferase (rxn00649_c), EC 2.5.1.47, 2.5.1.65
   H2S + O-Acetyl-L-serine => Acetate + L-Cysteine  (cytosol)
   Genes: 47715_._310_._peg_._520

9. L-Cysteine hydrogen-sulfide-lyase (deaminating; pyruvate-forming) (rxn00566_c), EC 4.1.99.1, 4.4.1.1, 4.4.1.28
   H2O + L-Cysteine => NH3 + Pyruvate + H+ + H2S  (cytosol)
   Genes: 47715_._310_._peg_._523 or 47715_._310_._peg_._847